A KEGG organism pathway
Organism: Xanthomonas sontii (Prokaryotes > Bacteria > other Gammaproteobacteria > Xanthomonas)
Derived from the reference map by orthology, which does not show that the pathway is active here.
Only part of this genome's gene assignments is listed here. (part 4 of 5)

[Further reactions]
- (3S)-3-Hydroxyadipyl-CoA <=> 3-Oxoadipyl-CoA. (3S)-3-Hydroxyadipyl-CoA + NAD+ <=> 3-Oxoadipyl-CoA + NADH + H+ (R06941, EC 1.1.1.35). Catalysed by 3-hydroxyacyl-CoA dehydrogenase / enoyl-CoA hydratase / 3-hydroxybutyryl-CoA epimerase: RAB70_18450.
- 3-Oxoadipyl-CoA <=> Succinyl-CoA. Succinyl-CoA + Acetyl-CoA <=> CoA + 3-Oxoadipyl-CoA (R00829, EC 2.3.1.16). Catalysed by acetyl-CoA acyltransferase: RAB70_13045.
- Coproporphyrin III <=> Fe-coproporphyrin III. Fe-coproporphyrin III + 2 H+ <=> Coproporphyrin III + Fe2+ (R11329, EC 4.99.1.9). Catalysed by protoporphyrin/coproporphyrin ferrochelatase: hemH.
- 3-Hydroxy-L-kynurenine <=> 3-Hydroxyanthranilate. 3-Hydroxy-L-kynurenine + H2O <=> 3-Hydroxyanthranilate + L-Alanine (R02668, EC 3.7.1.3). Catalysed by kynureninase: kynU (RAB70_12550).
- Quinolinate <=> Nicotinate D-ribonucleotide. Nicotinate D-ribonucleotide + Diphosphate + CO2 <=> Quinolinate + 5-Phospho-alpha-D-ribose 1-diphosphate (R03348, EC 2.4.2.19). Catalysed by nicotinate-nucleotide pyrophosphorylase (carboxylating): nadC (RAB70_11345).
- Nicotinate D-ribonucleotide <=> Deamino-NAD+. ATP + Nicotinate D-ribonucleotide <=> Diphosphate + Deamino-NAD+ (R03005, EC 2.7.7.18). Catalysed by nicotinate-nucleotide adenylyltransferase: nadD (RAB70_17945).
- N-Acetyl-L-glutamate 5-phosphate <=> N-Acetyl-L-glutamate 5-semialdehyde. N-Acetyl-L-glutamate 5-semialdehyde + Orthophosphate + NADP+ <=> N-Acetyl-L-glutamate 5-phosphate + NADPH + H+ (R03443, EC 1.2.1.38). Catalysed by N-acetyl-gamma-glutamyl-phosphate reductase: argC (RAB70_15940).
- Anthraniloyl-CoA <=> 2-Methylquinolin-4-ol. Anthraniloyl-CoA + 2 Malonyl-CoA <=> 2-Methylquinolin-4-ol + 3 CO2 + 3 CoA (R12049, EC 2.3.1.-). Catalysed by acyl carrier protein: xanC (RAB70_02405).
- Indoleglycerol phosphate <=> Indole. Indoleglycerol phosphate <=> Indole + D-Glyceraldehyde 3-phosphate (R02340, EC 4.2.1.20). Catalysed by tryptophan synthase alpha chain: trpA.
- Pantetheine 4'-phosphate <=> Dephospho-CoA. ATP + Pantetheine 4'-phosphate <=> Diphosphate + Dephospho-CoA (R03035, EC 2.7.7.3). Catalysed by pantetheine-phosphate adenylyltransferase: coaD (RAB70_16750).
- Acetate <=> Acetyl-CoA. ATP + Acetate + CoA <=> AMP + Diphosphate + Acetyl-CoA (R00235, EC 6.2.1.1). Catalysed by acetyl-CoA synthetase: acs (RAB70_02705).
- D-Glucose 1-phosphate <=> UDP-glucose. UTP + D-Glucose 1-phosphate <=> Diphosphate + UDP-glucose (R00289, EC 2.7.7.9). Catalysed by UTP--glucose-1-phosphate uridylyltransferase: galU (RAB70_13040).
- 5,10-Methylenetetrahydrofolate <=> 5-Methyltetrahydrofolate. 5-Methyltetrahydrofolate + NAD+ <=> 5,10-Methylenetetrahydrofolate + NADH + H+ (R07168, EC 1.5.1.54). Catalysed by methylenetetrahydrofolate reductase (NADH): metF (RAB70_20880).
- D-Galactonate <=> 2-Dehydro-3-deoxy-D-galactonate. D-Galactonate <=> 2-Dehydro-3-deoxy-D-galactonate + H2O (R03033, EC 4.2.1.6). Catalysed by galactonate dehydratase: dgoD (RAB70_14905).
- Thiamin monophosphate <=> Thiamine. Thiamin monophosphate + H2O <=> Thiamine + Orthophosphate (R02135, EC 3.1.3.100). Catalysed by ribosome biogenesis GTPase / thiamine phosphate phosphatase: rsgA (RAB70_07885).
- Orotate + 5-Phospho-alpha-D-ribose 1-diphosphate <=> Orotidine 5'-phosphate. Orotidine 5'-phosphate + Diphosphate <=> Orotate + 5-Phospho-alpha-D-ribose 1-diphosphate (R01870, EC 2.4.2.10). Catalysed by orotate phosphoribosyltransferase: pyrE (RAB70_05590).
- Orotidine 5'-phosphate <=> UMP. Orotidine 5'-phosphate <=> UMP + CO2 (R00965, EC 4.1.1.23). Catalysed by orotidine-5'-phosphate decarboxylase: pyrF (RAB70_02880).
- L-Threonine <=> 2-Oxobutanoate. L-Threonine <=> 2-Oxobutanoate + Ammonia (R00996, EC 4.3.1.19). Catalysed by threonine dehydratase: RAB70_05385.
- (Gal)1 (GlcNAc)2 (S)1 <=> (Gal)1 (GlcNAc)1 (S)1. G13074 + H2O <=> G01391 + N-Acetyl-D-glucosamine (R07809, EC 3.2.1.52). Catalysed by hexosaminidase: RAB70_09805.
- (Gal)1 (GlcNAc)2 (S)2 <=> (Gal)1 (GlcNAc)1 (S)1. G13073 + H2O <=> G01391 + N-Acetyl-D-glucosamine 6-sulfate (R07810, EC 3.2.1.52). Catalysed by hexosaminidase: RAB70_09805.
- L-Cystathionine <=> L-Cysteine. L-Cystathionine + H2O <=> L-Cysteine + Ammonia + 2-Oxobutanoate (R01001, EC 4.4.1.1). Catalysed by cystathionine gamma-lyase: RAB70_00245.
- 7,8-Dihydroneopterin 3'-triphosphate <=> 6-Pyruvoyltetrahydropterin. 7,8-Dihydroneopterin 3'-triphosphate <=> 6-Pyruvoyltetrahydropterin + Triphosphate (R04286, EC 4.2.3.12). Catalysed by 6-pyruvoyltetrahydropterin/6-carboxytetrahydropterin synthase: queD.
- L-Arginine <=> L-Ornithine + Urea. L-Arginine + H2O <=> L-Ornithine + Urea (R00551, EC 3.5.3.1). Catalysed by arginase: rocF (RAB70_01980).
- O-Phospho-L-homoserine <=> L-Threonine. O-Phospho-L-homoserine + H2O <=> L-Threonine + Orthophosphate (R01466, EC 4.2.3.1). Catalysed by threonine synthase: thrC (RAB70_14655).
- Dephospho-CoA <=> CoA. ATP + Dephospho-CoA <=> ADP + CoA (R00130, EC 2.7.1.24). Catalysed by dephospho-CoA kinase: coaE (RAB70_09015).
- Acetoacetate <=> (R)-3-Hydroxybutanoate. (R)-3-Hydroxybutanoate + NAD+ <=> Acetoacetate + NADH + H+ (R01361, EC 1.1.1.30). Catalysed by 3-hydroxybutyrate dehydrogenase: RAB70_13295.
- GTP <=> (8S)-3',8-Cyclo-7,8-dihydroguanosine 5'-triphosphate. GTP + S-Adenosyl-L-methionine + Reduced acceptor <=> (8S)-3',8-Cyclo-7,8-dihydroguanosine 5'-triphosphate + 5'-Deoxyadenosine + L-Methionine + Acceptor (R09394, EC 4.1.99.22). Catalysed by GTP 3',8-cyclase: moaA (RAB70_19515).
- (8S)-3',8-Cyclo-7,8-dihydroguanosine 5'-triphosphate <=> Precursor Z. (8S)-3',8-Cyclo-7,8-dihydroguanosine 5'-triphosphate + H2O <=> Precursor Z + Diphosphate (R11372, EC 4.6.1.17). Catalysed by cyclic pyranopterin monophosphate synthase: moaC (RAB70_19505).
- Molybdopterin <=> Adenylated molybdopterin. ATP + Molybdopterin <=> Diphosphate + Adenylated molybdopterin (R09726, EC 2.7.7.75). Catalysed by molybdopterin adenylyltransferase: moaB (RAB70_20250).
- L-Serine <=> Pyruvate. L-Serine <=> Pyruvate + Ammonia (R00220, EC 4.3.1.19). Catalysed by threonine dehydratase: RAB70_05385.
- 8-Amino-7-(carboxyamino)nonanoate <=> Dethiobiotin. 8-Amino-7-(carboxyamino)nonanoate + ATP <=> Dethiobiotin + ADP + Orthophosphate (R12934, EC 6.3.3.3). Catalysed by dethiobiotin synthetase: bioD.
- L-Histidine <=> Hercynine. L-Histidine + 3 S-Adenosyl-L-methionine + H+ <=> Hercynine + 3 S-Adenosyl-L-homocysteine (R01169, EC 2.1.1.44). Catalysed by L-histidine Nalpha-methyltransferase: egtD (RAB70_09105).
- 6-Phospho-D-gluconate <=> 2-Dehydro-3-deoxy-6-phospho-D-gluconate. 6-Phospho-D-gluconate <=> 2-Dehydro-3-deoxy-6-phospho-D-gluconate + H2O (R02036, EC 4.2.1.12). Catalysed by phosphogluconate dehydratase: edd (RAB70_15705).
- sn-Glycerol 3-phosphate <=> 1-Acyl-sn-glycerol 3-phosphate. sn-Glycerol 3-phosphate + Acyl-CoA <=> 1-Acyl-sn-glycerol 3-phosphate + CoA (R00851, EC 2.3.1.15). Catalysed by glycerol-3-phosphate O-acyltransferase: plsB (RAB70_02910).
- (S)-1-Pyrroline-5-carboxylate <=> L-Proline. L-Proline + NAD+ <=> (S)-1-Pyrroline-5-carboxylate + NADH + H+ (R01248, EC 1.5.1.2). Catalysed by pyrroline-5-carboxylate reductase: proC.
- 3-(Methylthio)propanoyl-CoA <=> 3-(Methylthio)acryloyl-CoA. 3-(Methylthio)propanoyl-CoA + Acceptor <=> 3-(Methylthio)acryloyl-CoA + Reduced acceptor (R11130, EC 1.3.99.41). Catalysed by 3-(methylsulfanyl)propanoyl-CoA dehydrogenase: RAB70_11700.
- Prephenate <=> L-Arogenate. Oxaloacetate + L-Arogenate <=> L-Aspartate + Prephenate (R01731, EC 2.6.1.57). Catalysed by aromatic-amino-acid transaminase: RAB70_03320.
- Isocitrate <=> Citrate. Citrate <=> Isocitrate (R01324, EC 4.2.1.3). Catalysed by aconitate hydratase 2 / 2-methylisocitrate dehydratase: acnB; aconitate hydratase A / 2-methylisocitrate dehydratase: acnA.
- Benzaldehyde <=> Benzoate. Benzaldehyde + NAD+ + H2O <=> Benzoate + NADH + H+ (R01419, EC 1.2.1.28). Catalysed by benzaldehyde dehydrogenase (NAD): RAB70_00645.
- Phosphatidylserine <=> Phosphatidylethanolamine. Phosphatidylserine <=> Phosphatidylethanolamine + CO2 (R02055, EC 4.1.1.65). Catalysed by phosphatidylserine decarboxylase: asd (RAB70_17200).
- L-Arogenate <=> L-Phenylalanine. L-Arogenate <=> L-Phenylalanine + H2O + CO2 (R00691, EC 4.2.1.51). Catalysed by chorismate mutase / prephenate dehydratase: pheA.
- UDP-glucuronate <=> UDP-D-xylose. UDP-glucuronate <=> UDP-D-xylose + CO2 (R01384, EC 4.1.1.35). Catalysed by UDP-glucuronate decarboxylase: RAB70_15570.
- Starch <=> D-Glucose 1-phosphate. Starch + Orthophosphate <=> Amylose + D-Glucose 1-phosphate (R02111, EC 2.4.1.1). Catalysed by 4-alpha-glucanotransferase: RAB70_07150.
- Ubiquinone + NADH + H+ => Ubiquinol + NAD+. Ubiquinone + NADH + H+ + 4 H+ <=> Ubiquinol + NAD+ + 4 H+ (R11945, EC 7.1.1.2). Catalysed by NADH-quinone oxidoreductase subunit E: nuoE (RAB70_17040); NADH-quinone oxidoreductase subunit F: nuoF (RAB70_17035); NADH-quinone oxidoreductase subunit G: nuoG (RAB70_17030); NADH-quinone oxidoreductase subunit H: nuoH (RAB70_17025); NADH-quinone oxidoreductase subunit I: nuoI (RAB70_17020); NADH-quinone oxidoreductase subunit K: nuoK (RAB70_17010); NADH-quinone oxidoreductase subunit L: nuoL (RAB70_17005); NADH-quinone oxidoreductase subunit N: nuoN (RAB70_16995).
- D-Ribose 5-phosphate <=> 5-Phospho-alpha-D-ribose 1-diphosphate. ATP + D-Ribose 5-phosphate <=> AMP + 5-Phospho-alpha-D-ribose 1-diphosphate (R01049, EC 2.7.6.1). Catalysed by ribose-phosphate pyrophosphokinase: RAB70_20200.
- 2-Oxoadipate <=> Glutaryl-CoA. 2-Oxoadipate + CoA + NAD+ <=> Glutaryl-CoA + CO2 + NADH + H+ (R01933, EC 1.2.1.-). Catalysed by dihydrolipoyl dehydrogenase: lpdA; 2-oxoglutarate dehydrogenase E2 component (dihydrolipoamide succinyltransferase): sucB.
- 3-Dehydroshikimate <=> 3,4-Dihydroxybenzoate. 3-Dehydroshikimate <=> 3,4-Dihydroxybenzoate + H2O (R01627, EC 4.2.1.118). Catalysed by 3-dehydroshikimate dehydratase: RAB70_05320.
- Malonyl-[acyl-carrier protein] + Hexadecanoyl-[acp] <=> 3-Oxostearoyl-[acp]. Hexadecanoyl-[acp] + Malonyl-[acyl-carrier protein] <=> 3-Oxostearoyl-[acp] + Acyl-carrier protein + CO2 (R07762, EC 2.3.1.179, 2.3.1.41). Catalysed by 3-oxoacyl-[acyl-carrier-protein] synthase I: RAB70_02330; 3-oxoacyl-[acyl-carrier-protein] synthase II: fabF.
- 3-Oxostearoyl-[acp] <=> (3R)-3-Hydroxyoctadecanoyl-[acyl-carrier protein]. 3-Oxostearoyl-[acp] + NADPH + H+ <=> (3R)-3-Hydroxyoctadecanoyl-[acyl-carrier protein] + NADP+ (R07763, EC 1.1.1.100). Catalysed by 3-oxoacyl-[acyl-carrier protein] reductase: RAB70_05410.
- (3R)-3-Hydroxyoctadecanoyl-[acyl-carrier protein] <=> (2E)-Octadecenoyl-[acp]. (3R)-3-Hydroxyoctadecanoyl-[acyl-carrier protein] <=> (2E)-Octadecenoyl-[acp] + H2O (R07764, EC 2.3.1.-, 4.2.1.-). Catalysed by 3-hydroxyacyl-[acyl-carrier-protein] dehydratase: fabZ.
- Retinol <=> Retinal. Retinol + NAD+ <=> Retinal + NADH + H+ (R02124, EC 1.1.1.1). Catalysed by S-(hydroxymethyl)glutathione dehydrogenase / alcohol dehydrogenase: RAB70_07365; alcohol dehydrogenase, propanol-preferring: adhP (RAB70_03355).
- Pantetheine 4'-phosphate <=> Dephospho-CoA. Dephospho-CoA + H2O <=> Pantetheine 4'-phosphate + AMP (R03036, EC 3.6.1.9). Catalysed by nucleoside triphosphate diphosphatase: mazG (RAB70_09850).
- (S)-3-Hydroxybutanoyl-CoA <=> (R)-3-Hydroxybutanoyl-CoA (R03276, EC 5.1.2.3). Catalysed by 3-hydroxyacyl-CoA dehydrogenase / enoyl-CoA hydratase / 3-hydroxybutyryl-CoA epimerase: RAB70_18450.
- (R)-3-Hydroxybutanoyl-CoA <=> Poly-beta-hydroxybutyrate. n (R)-3-Hydroxybutanoyl-CoA <=> Poly-beta-hydroxybutyrate + n CoA (R04254, EC 2.3.1.304). Catalysed by poly[(R)-3-hydroxyalkanoate] polymerase subunit PhaE: phaE (RAB70_13305).
- Poly-beta-hydroxybutyrate <=> (R)-3-((R)-3-Hydroxybutanoyloxy)butanoate. Poly-beta-hydroxybutyrate + H2O <=> Poly[(R)-3-hydroxybutanoate]x + (R)-3-((R)-3-Hydroxybutanoyloxy)butanoate (R05118, EC 3.1.1.75). Catalysed by poly(3-hydroxybutyrate) depolymerase: phaZ (RAB70_10590).
- Crotonoyl-CoA <=> Butanoyl-CoA. Butanoyl-CoA + NAD+ <=> Crotonoyl-CoA + NADH + H+ (R01171, EC 1.3.1.44). Catalysed by enoyl-[acyl-carrier protein] reductase / trans-2-enoyl-CoA reductase (NAD+): RAB70_03410.
- 3-Oxopropanoate <=> beta-Alanine. L-Alanine + 3-Oxopropanoate <=> Pyruvate + beta-Alanine (R00907, EC 2.6.1.18). Catalysed by beta-alanine--pyruvate transaminase: RAB70_11105.
- Propanoyl-CoA <=> 2-Methylacetoacetyl-CoA. Propanoyl-CoA + Acetyl-CoA <=> CoA + 2-Methylacetoacetyl-CoA (R00927, EC 2.3.1.16). Catalysed by acetyl-CoA acyltransferase: RAB70_13045.
- Propanoyl-CoA <=> Enzyme N6-(S-propyldihydrolipoyl)lysine. Propanoyl-CoA + Enzyme N6-(dihydrolipoyl)lysine <=> CoA + Enzyme N6-(S-propyldihydrolipoyl)lysine (R10998, EC 2.3.1.168). Catalysed by 2-oxoisovalerate dehydrogenase E2 component (dihydrolipoyl transacylase): RAB70_06360.
- L-Glutamate <=> L-Glutamine. L-Glutamine + H2O <=> L-Glutamate + Ammonia (R00256, EC 6.3.5.5). Catalysed by carbamoyl-phosphate synthase large subunit: carB; carbamoyl-phosphate synthase small subunit: carA.
- 2-Oxoglutaramate <=> 2-Oxoglutarate. 2-Oxoglutaramate + H2O <=> 2-Oxoglutarate + Ammonia (R00269, EC 3.5.1.3). Catalysed by omega-amidase: RAB70_15815.
- 2-Oxoglutarate <=> L-Glutamate. 2 L-Glutamate + NADP+ <=> L-Glutamine + 2-Oxoglutarate + NADPH + H+ (R00114, EC 1.4.1.13). Catalysed by glutamate synthase (NADPH) large chain: gltB.
- L-Glutamate <=> (S)-1-Pyrroline-5-carboxylate. (S)-1-Pyrroline-5-carboxylate + NAD+ + 2 H2O <=> L-Glutamate + NADH + H+ (R00707, EC 1.2.1.88). Catalysed by RHH-type transcriptional regulator, proline utilization regulon repressor / proline dehydrogenase / delta 1-pyrroline-5-carboxylate dehydrogenase: putA.
- L-erythro-4-Hydroxyglutamate <=> L-1-Pyrroline-3-hydroxy-5-carboxylate. L-1-Pyrroline-3-hydroxy-5-carboxylate + NAD+ + 2 H2O <=> L-erythro-4-Hydroxyglutamate + NADH + H+ (R04444, EC 1.2.1.88). Catalysed by RHH-type transcriptional regulator, proline utilization regulon repressor / proline dehydrogenase / delta 1-pyrroline-5-carboxylate dehydrogenase: putA.
- L-erythro-4-Hydroxyglutamate <=> L-1-Pyrroline-3-hydroxy-5-carboxylate. L-1-Pyrroline-3-hydroxy-5-carboxylate + NADP+ + 2 H2O <=> L-erythro-4-Hydroxyglutamate + NADPH + H+ (R04445, EC 1.2.1.88). Catalysed by RHH-type transcriptional regulator, proline utilization regulon repressor / proline dehydrogenase / delta 1-pyrroline-5-carboxylate dehydrogenase: putA.
- L-erythro-4-Hydroxyglutamate <=> L-4-Hydroxyglutamate semialdehyde. L-erythro-4-Hydroxyglutamate + NADH + H+ <=> L-4-Hydroxyglutamate semialdehyde + NAD+ + H2O (R05051, EC 1.2.1.88). Catalysed by RHH-type transcriptional regulator, proline utilization regulon repressor / proline dehydrogenase / delta 1-pyrroline-5-carboxylate dehydrogenase: putA.
- Pyridoxine <=> Pyridoxine phosphate. ATP + Pyridoxine <=> ADP + Pyridoxine phosphate (R01909, EC 2.7.1.35). Catalysed by pyridoxine kinase: pdxY (RAB70_12285).
- Glycine <=> L-2-Amino-3-oxobutanoic acid. Acetyl-CoA + Glycine <=> CoA + L-2-Amino-3-oxobutanoic acid (R00371, EC 2.3.1.29). Catalysed by glycine C-acetyltransferase: kbl (RAB70_19800).
- Glycine <=> L-Threonine. L-Threonine <=> Glycine + Acetaldehyde (R00751, EC 4.1.2.48). Catalysed by threonine aldolase: RAB70_01750.
- L-Threonine <=> L-2-Amino-3-oxobutanoic acid. L-Threonine + NAD+ <=> L-2-Amino-3-oxobutanoic acid + NADH + H+ (R01465, EC 1.1.1.103). Catalysed by threonine 3-dehydrogenase: tdh (RAB70_19765).
- Pyruvate <=> (S)-Lactate. (S)-Lactate + 2 Ferricytochrome c <=> Pyruvate + 2 Ferrocytochrome c + 2 H+ (R00196, EC 1.1.2.3). Catalysed by L-lactate dehydrogenase (cytochrome): lldD (RAB70_03380).
- Acetate <=> Acetyl adenylate. ATP + Acetate <=> Diphosphate + Acetyl adenylate (R00316, EC 6.2.1.1). Catalysed by acetyl-CoA synthetase: acs.
- Acetyl adenylate <=> Acetyl-CoA. Acetyl adenylate + CoA <=> AMP + Acetyl-CoA (R00236, EC 6.2.1.1). Catalysed by acetyl-CoA synthetase: acs.
- Pyruvate <=> Acetyl-CoA. Pyruvate + CoA + NAD+ <=> Acetyl-CoA + CO2 + NADH + H+ (R00209, EC 1.2.1.104). Catalysed by pyruvate dehydrogenase E1 component: aceE (RAB70_01260); dihydrolipoyl dehydrogenase: lpdA; pyruvate dehydrogenase E2 component (dihydrolipoyllysine-residue acetyltransferase): aceF (RAB70_00575).
- Pyruvate <=> L-Cysteine. L-Cysteine + H2O <=> Hydrogen sulfide + Pyruvate + Ammonia (R00782, EC 4.4.1.1). Catalysed by cystathionine gamma-lyase: RAB70_00245.
- L-Cystine <=> Thiocysteine. L-Cystine + H2O <=> Pyruvate + Ammonia + Thiocysteine (R02408, EC 4.4.1.1). Catalysed by cystathionine gamma-lyase: RAB70_00245.
- Pyruvate <=> Acetate. Pyruvate + Ubiquinone + H2O <=> Acetate + Ubiquinol + CO2 (R03145, EC 1.2.5.1). Catalysed by pyruvate dehydrogenase (quinone): poxB (RAB70_07090).
- Phosphoenolpyruvate <=> Pyruvate. Nucleoside triphosphate + Pyruvate <=> NDP + Phosphoenolpyruvate (R02320, EC 2.7.1.40). Catalysed by pyruvate kinase: pyk.
- 2-Oxoglutarate <=> Succinyl-CoA. 2-Oxoglutarate + CoA + NAD+ <=> Succinyl-CoA + CO2 + NADH + H+ (R08549, EC 1.2.1.105). Catalysed by 2-oxoglutarate dehydrogenase E1 component: RAB70_12340; dihydrolipoyl dehydrogenase: lpdA; 2-oxoglutarate dehydrogenase E2 component (dihydrolipoamide succinyltransferase): sucB.
- 5'-Methylthioadenosine <=> 5'-S-Methyl-5'-thioinosine. 5'-Methylthioadenosine + H2O <=> 5'-S-Methyl-5'-thioinosine + Ammonia (R09660, EC 3.5.4.31). Catalysed by 5-methylthioadenosine/S-adenosylhomocysteine deaminase: RAB70_16065.
- 2-Methylprop-2-enoyl-CoA <=> (S)-3-Hydroxyisobutyryl-CoA. 2-Methylprop-2-enoyl-CoA + H2O <=> (S)-3-Hydroxyisobutyryl-CoA (R04224, EC 4.2.1.17). Catalysed by 3-hydroxyacyl-CoA dehydrogenase / enoyl-CoA hydratase / 3-hydroxybutyryl-CoA epimerase: RAB70_18450.
- (S)-Methylmalonate semialdehyde <=> L-3-Aminoisobutanoate. L-Alanine + (S)-Methylmalonate semialdehyde <=> Pyruvate + L-3-Aminoisobutanoate (R04187, EC 2.6.1.18). Catalysed by beta-alanine--pyruvate transaminase: RAB70_11105.
- 2-Methylpropanoyl-CoA <=> [Dihydrolipoyllysine-residue (2-methylpropanoyl)transferase] S-(2-methylpropanoyl)dihydrolipoyllysine. 2-Methylpropanoyl-CoA + Enzyme N6-(dihydrolipoyl)lysine <=> CoA + [Dihydrolipoyllysine-residue (2-methylpropanoyl)transferase] S-(2-methylpropanoyl)dihydrolipoyllysine (R02662, EC 2.3.1.168). Catalysed by 2-oxoisovalerate dehydrogenase E2 component (dihydrolipoyl transacylase): RAB70_06360.
- L-Phenylalanine <=> 2-Phenylacetamide. L-Phenylalanine + Oxygen <=> 2-Phenylacetamide + CO2 (R00698, EC 1.11.1.21). Catalysed by catalase-peroxidase: katG (RAB70_18515).
- L-Phenylalanine <=> L-Tyrosine. Tetrahydrobiopterin + L-Phenylalanine + Oxygen <=> Dihydrobiopterin + L-Tyrosine + H2O (R01795, EC 1.14.16.1). Catalysed by phenylalanine-4-hydroxylase: phhA (RAB70_03710).
- Mandelonitrile <=> Prunasin. Prunasin + H2O <=> Mandelonitrile + D-Glucose (R02558, EC 3.2.1.21). Catalysed by beta-glucosidase: RAB70_05900, RAB70_09795.
- Prunasin <=> Amygdalin. Prunasin + D-Glucose <=> Amygdalin + H2O (R02985, EC 3.2.1.21). Catalysed by beta-glucosidase: RAB70_05900, RAB70_09795.
- Quercetin <=> Isoquercitrin. Isoquercitrin + H2O <=> Quercetin + beta-D-Glucose (R13065, EC 3.2.1.21). Catalysed by beta-glucosidase: RAB70_05900, RAB70_09795.
- 4-Coumaryl alcohol <=> p-Hydroxyphenyl lignin (R04007, EC 1.11.1.21). Catalysed by catalase-peroxidase: katG.
- Coniferyl alcohol <=> Guaiacyl lignin (R02596, EC 1.11.1.21). Catalysed by catalase-peroxidase: katG.
- Sinapyl alcohol <=> Syringyl lignin (R03919, EC 1.11.1.21). Catalysed by catalase-peroxidase: katG.
- Itaconate <=> Itaconyl-CoA. ATP + Itaconate + CoA <=> ADP + Orthophosphate + Itaconyl-CoA (R02404, EC 6.2.1.5). Catalysed by succinyl-CoA synthetase alpha subunit: sucD; succinyl-CoA synthetase beta subunit: sucC.
- D-Fructose 6-phosphate <=> D-Fructose 1,6-bisphosphate. Diphosphate + D-Fructose 6-phosphate <=> Orthophosphate + D-Fructose 1,6-bisphosphate (R00764, EC 2.7.1.90). Catalysed by ATP-dependent phosphofructokinase / diphosphate-dependent phosphofructokinase: RAB70_08205.
- GTP <=> GMP. GTP + H2O <=> GMP + Diphosphate (R00426, EC 3.6.1.9). Catalysed by nucleoside triphosphate diphosphatase: mazG.
- Guanosine 3'-diphosphate 5'-triphosphate <=> Guanosine 3',5'-bis(diphosphate). Guanosine 3'-diphosphate 5'-triphosphate + H2O <=> Guanosine 3',5'-bis(diphosphate) + Orthophosphate (R03409, EC 3.6.1.11, 3.6.1.40). Catalysed by exopolyphosphatase / guanosine-5'-triphosphate,3'-diphosphate pyrophosphatase: ppx (RAB70_19690).
- GDP <=> GTP. GTP + Pyruvate <=> GDP + Phosphoenolpyruvate (R00430, EC 2.7.1.40). Catalysed by pyruvate kinase: pyk.
- Xanthosine 5'-phosphate <=> Xanthosine. Xanthosine 5'-phosphate + H2O <=> Xanthosine + Orthophosphate (R02719, EC 3.1.3.5). Catalysed by 5'/3'-nucleotidase: surE.
- dGTP <=> dGMP. dGTP + H2O <=> dGMP + Diphosphate (R01855, EC 3.6.1.-). Catalysed by XTP/dITP diphosphohydrolase: rdgB (RAB70_08380).
- Deoxyguanosine <=> dGMP. dGMP + H2O <=> Deoxyguanosine + Orthophosphate (R01968, EC 3.1.3.5). Catalysed by 5'/3'-nucleotidase: surE.
- Tetrahydrofolate <=> 10-Formyltetrahydrofolate. 10-Formyltetrahydrofolate + H2O <=> Formate + Tetrahydrofolate (R00944, EC 3.5.1.10). Catalysed by formyltetrahydrofolate deformylase: purU (RAB70_02080).
- Tetrahydrofolate <=> 10-Formyltetrahydrofolate. L-Methionyl-tRNA + 10-Formyltetrahydrofolate <=> Tetrahydrofolate + N-Formylmethionyl-tRNA (R03940, EC 2.1.2.9). Catalysed by methionyl-tRNA formyltransferase: fmt (RAB70_06670).
- Tetrahydrofolate <=> 5,10-Methenyltetrahydrofolate. 5'-Phosphoribosylglycinamide + 5,10-Methenyltetrahydrofolate + H2O <=> 5'-Phosphoribosyl-N-formylglycinamide + Tetrahydrofolate (R04326, EC 2.1.2.2). Catalysed by phosphoribosylglycinamide formyltransferase 1: purN.
- AMP <=> Adenine. AMP + H2O <=> Adenine + D-Ribose 5-phosphate (R00182, EC 3.2.2.4). Catalysed by pyrimidine/purine-5'-nucleotide nucleosidase: ppnN (RAB70_11390).
- AMP <=> Adenosine. ATP + Adenosine <=> ADP + AMP (R00185, EC 2.7.1.20). Catalysed by adenosine kinase: RAB70_07390.
- Adenosine <=> Adenine. Adenosine + Orthophosphate <=> Adenine + alpha-D-Ribose 1-phosphate (R01561, EC 2.4.2.1). Catalysed by purine-nucleoside/S-methyl-5'-thioadenosine phosphorylase / adenosine deaminase: pgeF.
- AMP <=> Adenine. AMP + Diphosphate <=> Adenine + 5-Phospho-alpha-D-ribose 1-diphosphate (R00190, EC 2.4.2.7). Catalysed by adenine phosphoribosyltransferase: RAB70_11900.
- ATP <=> AMP. ATP + H2O <=> AMP + Diphosphate (R00087, EC 3.6.1.9). Catalysed by nucleoside triphosphate diphosphatase: mazG.
- dATP <=> dADP. dATP + Pyruvate <=> dADP + Phosphoenolpyruvate (R01138, EC 2.7.1.40). Catalysed by pyruvate kinase: pyk.
- dAMP <=> Deoxyadenosine. dAMP + H2O <=> Deoxyadenosine + Orthophosphate (R02088, EC 3.1.3.5). Catalysed by 5'/3'-nucleotidase: surE.
- 1-(5'-Phosphoribosyl)-5-amino-4-imidazolecarboxamide <=> 5-Amino-4-imidazolecarboxyamide. 1-(5'-Phosphoribosyl)-5-amino-4-imidazolecarboxamide + Diphosphate <=> 5-Amino-4-imidazolecarboxyamide + 5-Phospho-alpha-D-ribose 1-diphosphate (R04378, EC 2.4.2.7). Catalysed by adenine phosphoribosyltransferase: RAB70_11900.
- Dimethylallyl diphosphate <=> tRNA containing 6-isopentenyladenosine. Dimethylallyl diphosphate + tRNA adenine <=> Diphosphate + tRNA containing 6-isopentenyladenosine (R01122, EC 2.5.1.75). Catalysed by tRNA dimethylallyltransferase: miaA (RAB70_15080).
- 3-Methyl-2-oxobutanoic acid <=> L-Valine. L-Valine + H2O + NAD+ <=> 3-Methyl-2-oxobutanoic acid + Ammonia + NADH + H+ (R01434, EC 1.4.1.9). Catalysed by leucine dehydrogenase: RAB70_18290.
- 3-Methyl-2-oxobutanoic acid <=> [Dihydrolipoyllysine-residue (2-methylpropanoyl)transferase] S-(2-methylpropanoyl)dihydrolipoyllysine. 3-Methyl-2-oxobutanoic acid + Enzyme N6-(lipoyl)lysine <=> [Dihydrolipoyllysine-residue (2-methylpropanoyl)transferase] S-(2-methylpropanoyl)dihydrolipoyllysine + CO2 (R01701, EC 1.2.4.4). Catalysed by 2-oxoisovalerate dehydrogenase E1 component subunit alpha: pdhA.
- 2-Oxobutanoate <=> 2-(alpha-Hydroxypropyl)thiamine diphosphate. 2-Oxobutanoate + Thiamin diphosphate <=> 2-(alpha-Hydroxypropyl)thiamine diphosphate + CO2 (R10996, EC 1.2.4.4). Catalysed by 2-oxoisovalerate dehydrogenase E1 component subunit alpha: pdhA.
- 2-(alpha-Hydroxypropyl)thiamine diphosphate <=> Enzyme N6-(S-propyldihydrolipoyl)lysine. 2-(alpha-Hydroxypropyl)thiamine diphosphate + Enzyme N6-(lipoyl)lysine <=> Enzyme N6-(S-propyldihydrolipoyl)lysine + Thiamin diphosphate (R10997, EC 1.2.4.4). Catalysed by 2-oxoisovalerate dehydrogenase E1 component subunit alpha: pdhA.
- (S)-3-Methyl-2-oxopentanoic acid <=> L-Isoleucine. L-Isoleucine + NAD+ + H2O <=> (S)-3-Methyl-2-oxopentanoic acid + Ammonia + NADH + H+ (R02196, EC 1.4.1.9). Catalysed by leucine dehydrogenase: RAB70_18290.
- (S)-3-Methyl-2-oxopentanoic acid <=> [Dihydrolipoyllysine-residue (2-methylpropanoyl)transferase] S-(2-methylbutanoyl)dihydrolipoyllysine. (S)-3-Methyl-2-oxopentanoic acid + Enzyme N6-(lipoyl)lysine <=> [Dihydrolipoyllysine-residue (2-methylpropanoyl)transferase] S-(2-methylbutanoyl)dihydrolipoyllysine + CO2 (R04225, EC 1.2.4.4). Catalysed by 2-oxoisovalerate dehydrogenase E1 component subunit alpha: pdhA.
- (S)-2-Methylbutanoyl-CoA <=> [Dihydrolipoyllysine-residue (2-methylpropanoyl)transferase] S-(2-methylbutanoyl)dihydrolipoyllysine. (S)-2-Methylbutanoyl-CoA + Enzyme N6-(dihydrolipoyl)lysine <=> CoA + [Dihydrolipoyllysine-residue (2-methylpropanoyl)transferase] S-(2-methylbutanoyl)dihydrolipoyllysine (R03174, EC 2.3.1.168). Catalysed by 2-oxoisovalerate dehydrogenase E2 component (dihydrolipoyl transacylase): RAB70_06360.
- alpha-D-Glucose <=> D-Fructose (R00878, EC 5.3.1.5). Catalysed by xylose isomerase: xylA (RAB70_05895), xylA (RAB70_14865).
- D-Fructose 1-phosphate <=> D-Fructose 1,6-bisphosphate. ATP + D-Fructose 1-phosphate <=> ADP + D-Fructose 1,6-bisphosphate (R13203, EC 2.7.1.56). Catalysed by 1-phosphofructokinase: pfkB (RAB70_15325).
- alpha-D-Glucose <=> beta-D-Glucose (R01602, EC 5.1.3.3). Catalysed by aldose 1-epimerase: RAB70_18575.
- CTP <=> CMP. CTP + H2O <=> CMP + Diphosphate (R00515, EC 3.6.1.9). Catalysed by nucleoside triphosphate diphosphatase: mazG.
- CMP <=> Cytosine. CMP + H2O <=> Cytosine + D-Ribose 5-phosphate (R00510, EC 3.2.2.10). Catalysed by pyrimidine/purine-5'-nucleotide nucleosidase: ppnN.
- CMP <=> Cytidine. CMP + H2O <=> Cytidine + Orthophosphate (R00511, EC 3.1.3.5, 3.1.3.-). Catalysed by 5'/3'-nucleotidase: surE; pyrimidine 5'-nucleotidase: yjjG (RAB70_02685).
- CDP <=> CMP. ATP + CMP <=> ADP + CDP (R00512, EC 2.7.4.25). Catalysed by CMP/dCMP kinase: cmk (RAB70_13005).
- dCTP <=> dUTP. dCTP + H2O <=> dUTP + Ammonia (R02325, EC 3.5.4.13). Catalysed by dCTP deaminase: dcd (RAB70_17720).
- dUDP <=> dUMP. ATP + dUMP <=> ADP + dUDP (R02098, EC 2.7.4.9). Catalysed by dTMP kinase: tmk.
- L-Serine <=> 5,10-Methylenetetrahydromethanopterin. L-Serine + 5,6,7,8-Tetrahydromethanopterin <=> 5,10-Methylenetetrahydromethanopterin + Glycine + H2O (R09099, EC 2.1.2.1). Catalysed by glycine hydroxymethyltransferase: glyA.
- Chitobiose <=> N-Acetyl-D-glucosamine. Chitobiose + H2O <=> 2 N-Acetyl-D-glucosamine (R00022, EC 3.2.1.52). Catalysed by beta-N-acetylhexosaminidase: nagZ (RAB70_18375); hexosaminidase: RAB70_09805.
- Uroporphyrinogen I <=> Coproporphyrinogen I. Uroporphyrinogen I <=> Coproporphyrinogen I + 4 CO2 (R04972, EC 4.1.1.37). Catalysed by uroporphyrinogen decarboxylase: hemE.
- Heme <=> Heme O. Heme + H2O + trans,trans-Farnesyl diphosphate <=> Heme O + Diphosphate (R07411, EC 2.5.1.141). Catalysed by heme o synthase: cyoE (RAB70_05750).
- Hydroxyproline <=> L-1-Pyrroline-3-hydroxy-5-carboxylate. Hydroxyproline + NAD+ <=> L-1-Pyrroline-3-hydroxy-5-carboxylate + NADH + H+ (R03291, EC 1.5.1.2). Catalysed by pyrroline-5-carboxylate reductase: proC.
- Hydroxyproline <=> L-1-Pyrroline-3-hydroxy-5-carboxylate. Hydroxyproline + NADP+ <=> L-1-Pyrroline-3-hydroxy-5-carboxylate + NADPH + H+ (R03293, EC 1.5.1.2). Catalysed by pyrroline-5-carboxylate reductase: proC.
- UMP <=> UTP. UTP + H2O <=> UMP + Diphosphate (R00662, EC 3.6.1.9). Catalysed by nucleoside triphosphate diphosphatase: mazG.
- UMP <=> Uridine. UMP + H2O <=> Uridine + Orthophosphate (R00963, EC 3.1.3.5, 3.1.3.-). Catalysed by 5'/3'-nucleotidase: surE; pyrimidine 5'-nucleotidase: yjjG.
- UMP <=> Uracil. UMP + Diphosphate <=> Uracil + 5-Phospho-alpha-D-ribose 1-diphosphate (R00966, EC 2.4.2.9). Catalysed by uracil phosphoribosyltransferase: upp (RAB70_16695).
- UMP <=> Uracil. UMP + H2O <=> Uracil + D-Ribose 5-phosphate (R12955, EC 3.2.2.10). Catalysed by pyrimidine/purine-5'-nucleotide nucleosidase: ppnN.
- Riboflavin <=> FMN. FMN + H2O <=> Riboflavin + Orthophosphate (R00548, EC 3.1.3.2). Catalysed by 4-phytase / acid phosphatase: RAB70_18675, RAB70_20780.
- Thiamin diphosphate <=> Thiamin monophosphate. Thiamin diphosphate + H2O <=> Thiamin monophosphate + Orthophosphate (R00615, EC 3.6.1.-). Catalysed by ribosome biogenesis GTPase / thiamine phosphate phosphatase: rsgA.
- 4-Hydroxybenzoate <=> 4-Hydroxybenzaldehyde. 4-Hydroxybenzaldehyde + NAD+ + H2O <=> 4-Hydroxybenzoate + NADH + H+ (R01293, EC 1.2.1.28). Catalysed by benzaldehyde dehydrogenase (NAD): RAB70_00645.
- 4-Hydroxybenzoate <=> 3,4-Dihydroxybenzoate. 4-Hydroxybenzoate + Oxygen + NADPH + H+ <=> 3,4-Dihydroxybenzoate + NADP+ + H2O (R01298, EC 1.14.13.2). Catalysed by p-hydroxybenzoate 3-monooxygenase: pobA (RAB70_04760).
- 2-Polyprenyl-6-methoxyphenol <=> 2-Polyprenyl-6-methoxy-1,4-benzoquinone. 2-Polyprenyl-6-methoxyphenol + Oxygen <=> 2-Polyprenyl-6-methoxy-1,4-benzoquinone + H2O (R08773, EC 1.14.13.-). Catalysed by 2-octaprenyl-6-methoxyphenol hydroxylase: ubiH.
- 2-Polyprenyl-6-methoxy-1,4-benzoquinone <=> 2-Polyprenyl-3-methyl-6-methoxy-1,4-benzoquinone. 2-Polyprenyl-6-methoxy-1,4-benzoquinone + S-Adenosyl-L-methionine <=> 2-Polyprenyl-3-methyl-6-methoxy-1,4-benzoquinone + S-Adenosyl-L-homocysteine (R08774). Catalysed by demethylmenaquinone methyltransferase / 2-methoxy-6-polyprenyl-1,4-benzoquinol methylase: ubiE.
- 2-Polyprenyl-3-methyl-6-methoxy-1,4-benzoquinone <=> 2-Polyprenyl-3-methyl-5-hydroxy-6-methoxy-1,4-benzoquinone. 2-Polyprenyl-3-methyl-6-methoxy-1,4-benzoquinone + Reduced acceptor + Oxygen <=> 2-Polyprenyl-3-methyl-5-hydroxy-6-methoxy-1,4-benzoquinone + Acceptor + H2O (R08775, EC 1.14.13.-). Catalysed by 3-demethoxyubiquinol 3-hydroxylase: RAB70_20560.
- Links Ubiquinol and Ubiquinone. 2 Ubiquinol + Oxygen + 4 H+ <=> 2 Ubiquinone + 2 H2O + 4 H+ (R11325, EC 7.1.1.7). Catalysed by cytochrome bd ubiquinol oxidase subunit I: RAB70_02445; cytochrome bd ubiquinol oxidase subunit II: cydB (RAB70_02440), cydB (RAB70_15895).
- Links Ubiquinol and Ubiquinone. 2 Ubiquinol + Oxygen + 8 H+ <=> 2 Ubiquinone + 2 H2O + 8 H+ (R11335, EC 7.1.1.3). Catalysed by cytochrome o ubiquinol oxidase subunit II: cyoA (RAB70_18735); cytochrome o ubiquinol oxidase subunit I: cyoB (RAB70_18730).
- L-Homocysteine <=> L-Methionine. S-Methyl-L-methionine + L-Homocysteine <=> 2 L-Methionine (R11063, EC 2.1.1.10). Catalysed by homocysteine S-methyltransferase: mmuM (RAB70_18005).
- meso-2,6-Diaminoheptanedioate <=> UDP-N-acetylmuramoyl-L-alanyl-gamma-D-glutamyl-meso-2,6-diaminopimelate. ATP + UDP-N-acetylmuramoyl-L-alanyl-D-glutamate + meso-2,6-Diaminoheptanedioate <=> ADP + Orthophosphate + UDP-N-acetylmuramoyl-L-alanyl-gamma-D-glutamyl-meso-2,6-diaminopimelate (R02788, EC 6.3.2.13). Catalysed by UDP-N-acetylmuramoyl-L-alanyl-D-glutamate--2,6-diaminopimelate ligase: RAB70_20965.
- UDP-N-acetylmuramoyl-L-alanyl-gamma-D-glutamyl-meso-2,6-diaminopimelate <=> UDP-N-acetylmuramoyl-L-alanyl-D-glutamyl-6-carboxy-L-lysyl-D-alanyl-D-alanine. ATP + UDP-N-acetylmuramoyl-L-alanyl-gamma-D-glutamyl-meso-2,6-diaminopimelate + D-Alanyl-D-alanine <=> ADP + Orthophosphate + UDP-N-acetylmuramoyl-L-alanyl-D-glutamyl-6-carboxy-L-lysyl-D-alanyl-D-alanine (R04617, EC 6.3.2.10). Catalysed by UDP-N-acetylmuramoyl-tripeptide--D-alanyl-D-alanine ligase: murF (RAB70_20960).
- UDP-N-acetylmuramoyl-L-alanyl-D-glutamyl-6-carboxy-L-lysyl-D-alanyl-D-alanine <=> Undecaprenyl-diphospho-N-acetylmuramoyl-L-alanyl-D-glutamyl-meso-2,6-diaminopimeloyl-D-alanyl-D-alanine. UDP-N-acetylmuramoyl-L-alanyl-D-glutamyl-6-carboxy-L-lysyl-D-alanyl-D-alanine + di-trans,poly-cis-Undecaprenyl phosphate <=> UMP + Undecaprenyl-diphospho-N-acetylmuramoyl-L-alanyl-D-glutamyl-meso-2,6-diaminopimeloyl-D-alanyl-D-alanine (R05630, EC 2.7.8.13). Catalysed by phospho-N-acetylmuramoyl-pentapeptide-transferase: mraY (RAB70_20955).

This pathway is Metabolic pathways - Xanthomonas sontii.
KEGG pathway xso01100
